One subsystem of AGORA2 Escherichia coli KTE190, a genome-scale metabolic model of Escherichia coli KTE190, version 2.01: 12 reactions and 23 genes.

- D-Glutamate <-> 5-Oxo-D-proline + H2O in the cytosol. D-Glutamate hydro-lyase (cyclizing), encoded by A13Q_RS08245.
- D-Glutamate <-> L-glutamate in the cytosol. glutamate racemase (EC 5.1.1.3), encoded by 1181736.3.4657.peg.
- 4-Aminobutanoate + 2-Oxoglutarate <-> L-glutamate + Succinic semialdehyde in the cytosol. 4-aminobutyrate transaminase (EC 2.6.1.19), encoded by A13Q_RS14565 or A13Q_RS07975.
- 2-Oxoglutarate + L-alanine <-> L-glutamate + Pyruvate in the cytosol. L-Alanine Transaminase (EC 2.6.1.2), encoded by 1181736.3.2854.peg.
- ATP + L-glutamate + H+ <-> ADP + L-Glutamyl 1-phosphate in the cytosol. ATP:L-glutamate 1-phosphotransferase, encoded by A13Q_RS06610 or WP_000111269.1.
- ATP + L-glutamate + Ammonium -> ADP + L-glutamine + H+ + phosphate in the cytosol. Glutamine Synthetase (EC 6.3.1.2), encoded by 1181736.3.4551_18.peg.
- L-glutamine + H2O -> L-glutamate + Ammonium in the cytosol. glutaminase (EC 1.4.1.13, 1.4.7.1, 3.5.1.2, 3.5.1.38, 4.3.3.6, 6.3.4.2, 6.3.5.2, 6.3.5.4, 6.3.5.5), encoded by 1181736.3.2019.peg or 1181736.3.929.peg.
- L-glutamate + H+ -> 4-Aminobutanoate + CO2 in the cytosol. Glutamate Decarboxylase (EC 4.1.1.15), encoded by (A13Q_RS13895 or A13Q_RS03375) or (WP_001295380.1 or WP_000978649.1).
- 2 L-glutamate + NADP+ <-> 2-Oxoglutarate + L-glutamine + H+ + NADPH in the cytosol. L-Glutamate:NADP+ oxidoreductase (transaminating) (EC 1.4.1.13), encoded by (A13Q_RS04915 or A13Q_RS08185) and A13Q_RS04920.
- 2-Oxoglutarate + L-glutamine + H+ + NADH -> 2 L-glutamate + NAD+ in the cytosol. glutamate synthase (NADH2) (EC 1.4.1.13), encoded by 1181736.3.3006_2.peg or 1181736.3.3159_2.peg or 1181736.3.3452_2.peg or 1181736.3.3868_1.peg or 1181736.3.3869_2.peg.
- 1-Pyrroline-5-carboxylate + 2 H2O + NAD+ -> L-glutamate + H+ + NADH in the cytosol. 1-pyrroline-5-carboxylate dehydrogenase (EC 1.5.1.12), encoded by A13Q_RS16200.
- L-Glutamate 5-semialdehyde + H2O + NAD+ -> L-glutamate + 2 H+ + NADH in the cytosol. 1-pyrroline-5-carboxylate dehydrogenase (EC 1.5.1.12), encoded by A13Q_RS16200.

Genes: A13Q_RS14565, A13Q_RS07975, 1181736.3.2854.peg, A13Q_RS06610, WP_000111269.1, 1181736.3.4551_18.peg, A13Q_RS13895, A13Q_RS03375, WP_001295380.1, WP_000978649.1, A13Q_RS08245, 1181736.3.2019.peg, 1181736.3.929.peg, A13Q_RS04915, A13Q_RS08185, A13Q_RS04920, 1181736.3.4657.peg, 1181736.3.3006_2.peg, 1181736.3.3159_2.peg, 1181736.3.3452_2.peg, 1181736.3.3868_1.peg, 1181736.3.3869_2.peg, A13Q_RS16200

Subsystem: Glutamate metabolism